A KEGG organism pathway
Organism: Mucilaginibacter sp. KACC 22773 (Prokaryotes > Bacteria > Bacteroidota > Mucilaginibacter)
Projected from a reference pathway through KEGG orthologs, so not all of it need apply to this organism.
Only part of this genome's gene assignments is listed here.

[Reactions]
Glycine => Ammonia. Glycine + Tetrahydrofolate + NAD+ <=> 5,10-Methylenetetrahydrofolate + Ammonia + CO2 + NADH + H+ (R01221, EC 1.4.1.27). Catalysed by dihydrolipoyl dehydrogenase: lpdA (PQ469_02815), lpdA (PQ469_19555); glycine cleavage system T protein (aminomethyltransferase): gcvT (PQ469_28955).
Acetate => Acetyl-CoA. ATP + Acetate + CoA <=> AMP + Diphosphate + Acetyl-CoA (R00235, EC 6.2.1.1). Catalysed by acetyl-CoA synthetase: acs (PQ469_25535).

This pathway is Glyoxylate and dicarboxylate metabolism - Mucilaginibacter sp. KACC 22773.
KEGG pathway muk00630
Class: Metabolism > Carbohydrate metabolism
